One subsystem of Path2Models BMID000000140945, a genome-scale metabolic model of Streptococcus pyogenes M1 GAS: 16 reactions and 23 genes.
The model assigns no subsystems; reactions are grouped by the KEGG pathway of their KEGG reaction, so a group may be only a fragment of its pathway. Arrows are two-way because the pipeline did not curate directions.

- D-fructofuranose 1,6-bisphosphate(4-) ⇌ D-glyceraldehyde 3-phosphate + glycerone phosphate in the intracellular. D-fructose-1,6-bisphosphate D-glyceraldehyde-3-phosphate-lyase (glycerone-phosphate-forming) (EC 4.1.2.13), encoded by SPy_1889 or MetaCyc_GJ81_1552_MONOMER.
- glycerone phosphate ⇌ D-glyceraldehyde 3-phosphate in the intracellular. D-glyceraldehyde-3-phosphate aldose-ketose-isomerase (EC 5.3.1.1), encoded by SPy_0613 or MetaCyc_GJ81_503_MONOMER.
- D-glyceraldehyde + glycerone phosphate ⇌ D-fructofuranose 1-phosphate(2-) in the intracellular. D-Fructose 1-phosphate D-glyceraldehyde-3-phosphate-lyase (EC 4.1.2.13), encoded by SPy_1889 or MetaCyc_GJ81_1552_MONOMER.
- 2 H(+) + Protein histidine + D-fructofuranose 1-phosphate(2-) ⇌ beta-D-fructofuranose + Protein N(pi)-phospho-L-histidine in the intracellular. Protein-N(pai)-phosphohistidine:sugar N(pai)-phosphotransferase (EC 2.7.1.69), encoded by SPy_0855.
- 2 H(+) + D-mannopyranose 6-phosphate(2-) + Protein histidine ⇌ D-mannopyranose + Protein N(pi)-phospho-L-histidine in the intracellular. Protein-N(pai)-phosphohistidine:sugar N(pai)-phosphotransferase (EC 2.7.1.69), encoded by SPy_1057 or SPy_1058 or SPy_1059 or SPy_1060 or SPy_1738 or SPy_1739 or SPy_1740.
- H(+) + D-mannopyranose 6-phosphate(2-) + ADP ⇌ D-mannopyranose + ATP in the intracellular. ATP:D-mannose 6-phosphotransferase (EC 2.7.1.1, 2.7.1.7), encoded by SPy_1057 or SPy_1058 or SPy_1059 or SPy_1060 or SPy_1738 or SPy_1739 or SPy_1740.
- H(+) + ADP + beta-D-fructofuranose 6-phosphate(2-) ⇌ beta-D-fructofuranose + ATP in the intracellular. ATP:D-fructose 6-phosphotransferase (EC 2.7.1.1, 2.7.1.4), encoded by SPy_1811 or MetaCyc_GJ81_1260_MONOMER.
- H(+) + ADP + D-fructofuranose 1-phosphate(2-) ⇌ beta-D-fructofuranose + ATP in the intracellular. ATP:D-fructose 1-phosphotransferase (EC 2.7.1.3), encoded by SPy_0855.
- H(+) + D-fructofuranose 1,6-bisphosphate(4-) + ADP ⇌ ATP + D-fructofuranose 1-phosphate(2-) in the intracellular. ATP:D-fructose-1-phosphate 6-phosphotransferase (EC 2.7.1.56), encoded by SPy_0854 or MetaCyc_GJ81_702_MONOMER.
- H(+) + D-fructofuranose 1,6-bisphosphate(4-) + ADP ⇌ ATP + beta-D-fructofuranose 6-phosphate(2-) in the intracellular. ATP:D-fructose-6-phosphate 1-phosphotransferase (EC 2.7.1.11), encoded by SPy_1283 or MetaCyc_GJ81_1063_MONOMER.
- beta-D-fructofuranose 6-phosphate(2-) ⇌ D-mannopyranose 6-phosphate(2-) in the intracellular. D-mannose-6-phosphate aldose-ketose-isomerase (EC 5.3.1.8), encoded by SPy_1810 or MetaCyc_GJ81_1489_MONOMER.
- alpha-D-mannose 1-phosphate(2-) ⇌ D-mannopyranose 6-phosphate(2-) in the intracellular. D-mannose 6-phosphate 1,6-phosphomutase (EC 5.4.2.8), encoded by SPy_1503 or MetaCyc_GJ81_1238_MONOMER.
- H2O + D-fructofuranose 1,6-bisphosphate(4-) ⇌ beta-D-fructofuranose 6-phosphate(2-) + phosphate in the intracellular. D-Fructose-1,6-bisphosphate 1-phosphohydrolase (EC 3.1.3.11), encoded by SPy_1283.
- H(+) + D-fructofuranose 1,6-bisphosphate(4-) + phosphate ⇌ diphosphate(3-) + beta-D-fructofuranose 6-phosphate(2-) in the intracellular. diphosphate:D-fructose-6-phosphate 1-phosphotransferase (EC 2.7.1.90), encoded by SPy_1283.
- H(+) + GTP + alpha-D-mannose 1-phosphate(2-) ⇌ diphosphate(3-) + GDP-alpha-D-mannose in the intracellular. GTP:alpha-D-mannose-1-phosphate guanylyltransferase (EC 2.7.7.13), encoded by MetaCyc_GJ81_375_MONOMER.
- L-rhamnofuranose ⇌ L-rhamnopyranose in the intracellular. R02438, no gene assigned.

Subsystem: Fructose and mannose metabolism